Methylobacterium_SEED_model (roschlec/phdproject): Glycerolipid metabolism
Organism: Methylobacterium radiotolerans
4 reactions and 13 genes.
The model file names no subsystems; reactions are grouped by the subsystem or pathway that their identifiers have in BiGG, VMH, KEGG or MetaCyc, so a group may be only a fragment of its pathway.

1. ATP:glycerol 3-phosphotransferase (rxn00615_c0), EC 2.7.1.30
   ATP + Glycerol ⇌ ADP + H+ + Glycerol-3-phosphate  (cytosol_0)
   Genes: fig|6666666.295457.peg.2139

2. Glycerol:NAD+ oxidoreductase (rxn00763_c0), EC 1.1.1.-, 1.1.1.1, 1.1.1.21
   NAD + Glycerol ⇌ NADH + H+ + D-Glyceraldehyde  (cytosol_0)
   Genes: fig|6666666.295457.peg.2561 or fig|6666666.295457.peg.2359 or fig|6666666.295457.peg.421 or fig|6666666.295457.peg.1391 or fig|6666666.295457.peg.3725 or fig|6666666.295457.peg.3010

3. D-Glyceraldehyde:NAD+ oxidoreductase (rxn01286_c0), EC 1.2.1.3
   H2O + NAD + D-Glyceraldehyde → NADH + 2 H+ + Glycerate  (cytosol_0)
   Genes: fig|6666666.295457.peg.4725 or fig|6666666.295457.peg.3189 or fig|6666666.295457.peg.174 or fig|6666666.295457.peg.4658 or fig|6666666.295457.peg.149

4. ATP:glycerone phosphotransferase (rxn00744_c0), EC 2.7.1.29
   ATP + Glycerone ⇌ ADP + H+ + Glycerone-phosphate  (cytosol_0)
   Genes: fig|6666666.295457.peg.2834

Genes: fig|6666666.295457.peg.2139, fig|6666666.295457.peg.2561, fig|6666666.295457.peg.2359, fig|6666666.295457.peg.421, fig|6666666.295457.peg.1391, fig|6666666.295457.peg.3725, fig|6666666.295457.peg.3010, fig|6666666.295457.peg.2834, fig|6666666.295457.peg.4725, fig|6666666.295457.peg.3189, fig|6666666.295457.peg.174, fig|6666666.295457.peg.4658, fig|6666666.295457.peg.149